One subsystem of 41276.4 (emmamglass/ProbioticsAndWomensHealth), a genome-scale metabolic model of Brevundimonas vesicularis: 6 reactions and 10 genes.
The model file names no subsystems; reactions are grouped by the subsystem or pathway that their identifiers have in BiGG, VMH, KEGG or MetaCyc, so a group may be only a fragment of its pathway.
Gene identifiers with a prefix, such as psed:DM292_00360, appear to be sequence matches in KEGG and can belong to other species.

- Bactoprenyl diphosphate + H2O → Undecaprenylphosphate + Phosphate + 2 H+ in the cytosol. Undecaprenyl-diphosphate phosphohydrolase (EC 3.6.1.27), encoded by psed:DM292_00360 or bvc:CEP68_09570 or bvc:CEP68_05570.
- UDPMurAc(oyl-L-Ala-D-gamma-Glu-L-Lys-D-Ala-D-Ala) + Undecaprenylphosphate ⇌ MurAc(oyl-L-Ala-D-gamma-Glu-L-Lys-D-Ala-D-Ala)-diphospho- undecaprenol + UMP in the cytosol. Udpmurac(Oyl-L-Ala-D-Gamma-Glu-L-Lys-D-Ala-D-Ala):Undecaprenyl-Phosphate Phospho-N-Acetylmuramoyl-Pentapeptide-Transferase (EC 2.7.8.13), encoded by brg:A4249_01510.
- Undecaprenylphosphate + UDP-N-acetylmuramoyl-L-alanyl-D-glutamyl-6-carboxy-L-lysyl-D-alanyl- D-alanine ⇌ UMP + Undecaprenyl-diphospho-N-acetylmuramoyl-L-alanyl-D-glutamyl-meso-2-6-diaminopimeloyl-D-alanyl-D-alanine in the cytosol. Udp-N-Acetylmuramoyl-L-Alanyl-Gamma-D-Glutamyl-Meso-2,6-Diaminopimeloyl-D-Alanyl-D-Alanine:Undecaprenyl-Phosphate Phospho-N-Acetylmuramoyl-Pentapeptide-Transferase (EC 2.7.8.13), encoded by brg:A4249_01510.
- Undecaprenyl-diphospho-N-acetylmuramoyl-L-alanyl-D-glutamyl-meso-2-6-diaminopimeloyl-D-alanyl-D-alanine + UDP-N-acetylglucosamine ⇌ Undecaprenyl-diphospho-N-acetylmuramoyl--N-acetylglucosamine-L-ala-D-glu-meso-2-6-diaminopimeloyl-D-ala-D-ala + UDP in the cytosol. Udp-N-Acetyl-D-Glucosamine:Undecaprenyl-Diphospho-N-Acetylmuramoyl-L-Alanyl-Gamma-D-Glutamyl-Meso-2,6-Diaminopimeloyl-D-Alanyl-D-Alanine 4-Beta-N-Acetylglucosaminlytransferase (EC 2.4.1.227), encoded by mch:Mchl_1393 or bvc:CEP68_03565.
- MurAc(oyl-L-Ala-D-gamma-Glu-L-Lys-D-Ala-D-Ala)-diphospho- undecaprenol + UDP-N-acetylglucosamine ⇌ Undecaprenyl-diphospho-N-acetylmuramoyl-(N-acetylglucosamine)-L-alanyl-gamma-D-glutamyl-L-lysyl-D-alanyl-D-alanine + UDP in the cytosol. Udp-N-Acetyl-D-Glucosamine:N-Acetyl-Alpha-D-Muramyl(Oyl-L-Ala-Gamma-D-Glu-L-Lys-D-Ala-D-Ala)-Diphosphoundecaprenol 4-Beta-N-Acetylglucosaminlytransferase (EC 2.4.1.227), encoded by mch:Mchl_1393 or bvc:CEP68_03565.
- UDP-N-acetylmuramoyl-L-alanyl-D-glutamyl-L-lysine + ATP + Ala-Ala ⇌ UDP-N-acetylmuramoyl-L-alanyl-D-glutamyl-L-lysyl-D-alanyl-D-alanine + ADP + Phosphate + H+ in the cytosol. Udp-N-Acetylmuramoyl-L-Alanyl-D-Glutamyl-L-Lysine:Alanyl-D-Alanine Ligase (Adp-Forming) (EC 6.3.2.10), encoded by hmo:HM1_1592 or net:Neut_0908 or bvc:CEP68_03585 or halk:CUU95_12670.

Subsystem: Peptidoglycan biosynthesis